Propanoate metabolism in Streptococcus sp. HSISS3
Subsystem of 1316412.3 (emmamglass/PATHGENN), a genome-scale metabolic model of Streptococcus sp. HSISS3. It holds 4 reactions and 7 genes.
The model file names no subsystems; reactions are grouped by the subsystem or pathway that their identifiers have in BiGG, VMH, KEGG or MetaCyc, so a group may be only a fragment of its pathway.
Identifiers like ssr:SALIVB_0824 are KEGG genes, often of other species, which seem to stand in for this genome's matching genes.

- 2-Hydroxybutyrate + NAD ⇌ 2-Oxobutyrate + NADH + H+ in the cytosol. 2-Hydroxybutyrate:NAD+ oxidoreductase (EC 1.1.1.27), encoded by ssr:SALIVB_0824 or stj:SALIVA_0655.
- CoA + 2-Oxobutyrate ⇌ Formate + Propionyl-CoA in the cytosol. 2-Oxobutanoate formate lyase (EC 2.3.1.-, 2.3.1.54), encoded by ssr:SALIVB_1775 or stc:str1657.
- Phosphate + Propionyl-CoA ⇌ CoA + Propionyl phosphate in the cytosol. PTAALT-RXN (EC 2.3.1.-, 2.3.1.222, 2.3.1.8), encoded by seqi:A6J79_10080.
- Propionate + ATP ⇌ Propionyl phosphate + ADP in the cytosol. ATP:propanoate phosphotransferase (EC 2.7.2.1, 2.7.2.15), encoded by achr:C2U31_11105 or ssr:SALIVB_1994.